Path2Models BMID000000142336: Polyketide sugar unit biosynthesis
Organism: Anaerobaculum mobile (strain ATCC BAA-54 / DSM 13181 / NGA)
4 reactions and 4 genes.
The model assigns no subsystems; reactions are grouped by the KEGG pathway of their KEGG reaction, so a group may be only a fragment of its pathway. Arrows are two-way because the pipeline did not curate directions.

- H(+) + dTDP-4-dehydro-6-deoxy-L-mannose(2-) + NADPH ⇌ NADP(+) + dTDP-6-deoxy-beta-L-mannose in the intracellular. dTDP-6-deoxy-L-talose:NADP+ 4-oxidoreductase (EC 1.1.1.133, 1.1.1.134), encoded by Anamo_1232.
- dTDP-4-dehydro-6-deoxy-L-mannose(2-) ⇌ dTDP-4-dehydro-6-deoxy-alpha-D-glucose in the intracellular. dTDP-4-dehydro-6-deoxy-D-glucose 3,5-epimerase (EC 5.1.3.13), encoded by Anamo_1228.
- H2O + dTDP-4-dehydro-6-deoxy-alpha-D-glucose ⇌ dTDP-alpha-D-glucose in the intracellular. dTDPglucose 4,6-hydro-lyase (EC 4.2.1.46), encoded by Anamo_1231.
- H(+) + diphosphate(3-) + dTDP-alpha-D-glucose ⇌ H(+) + dTTP(3-) + alpha-D-glucose 1-phosphate(2-) in the intracellular. dTTP:alpha-D-glucose-1-phosphate thymidylyltransferase (EC 2.7.7.24, 2.7.7.33), encoded by Anamo_1229.

Genes: Anamo_1232, Anamo_1228, Anamo_1231, Anamo_1229